Pathway: Biosynthesis of cofactors - Castellaniella ginsengisoli (part 2 of 2)
KEGG pathway cgin01240
Organism: Castellaniella ginsengisoli (Prokaryotes > Bacteria > Betaproteobacteria > Castellaniella)
Projected from a reference pathway through KEGG orthologs, so not all of it need apply to this organism.

## Pimeloyl-ACP biosynthesis, BioC-BioH pathway, malonyl-ACP => pimeloyl-ACP (module M00572, partly present)
10) Pimeloyl-[acyl-carrier protein] methyl ester => Pimeloyl-[acyl-carrier protein]. Reaction R09725. No gene is listed for this step.

## Riboflavin biosynthesis, plants and bacteria, GTP => riboflavin/FMN/FAD (module M00125, partly present)
1) GTP => 2,5-Diamino-6-(5-phospho-D-ribosylamino)pyrimidin-4(3H)-one. GTP + 4 H2O <=> Formate + 2,5-Diamino-6-(5-phospho-D-ribosylamino)pyrimidin-4(3H)-one + 2 Orthophosphate (R00425, EC 3.5.4.25). Catalysed by GTP cyclohydrolase II: ribA (ABRZ00_01575); 3,4-dihydroxy 2-butanone 4-phosphate synthase / GTP cyclohydrolase II: ribBA (ABRZ00_07245).
2) 2,5-Diamino-6-(5-phospho-D-ribosylamino)pyrimidin-4(3H)-one => 5-Amino-6-(5'-phosphoribosylamino)uracil. 2,5-Diamino-6-(5-phospho-D-ribosylamino)pyrimidin-4(3H)-one + H2O <=> 5-Amino-6-(5'-phosphoribosylamino)uracil + Ammonia (R03459, EC 3.5.4.26). Catalysed by diaminohydroxyphosphoribosylaminopyrimidine deaminase / 5-amino-6-(5-phosphoribosylamino)uracil reductase: ribD (ABRZ00_06790).
3) 5-Amino-6-(5'-phosphoribosylamino)uracil => 5-Amino-6-(5'-phospho-D-ribitylamino)uracil. 5-Amino-6-(5'-phospho-D-ribitylamino)uracil + NADP+ <=> 5-Amino-6-(5'-phosphoribosylamino)uracil + NADPH + H+ (R03458, EC 1.1.1.193). Catalysed by diaminohydroxyphosphoribosylaminopyrimidine deaminase / 5-amino-6-(5-phosphoribosylamino)uracil reductase: ribD.
4) 5-Amino-6-(5'-phospho-D-ribitylamino)uracil => 5-Amino-6-(1-D-ribitylamino)uracil. Reaction R07280. No gene is listed for this step.
5) New starting compound: D-Ribulose 5-phosphate => L-3,4-Dihydroxybutan-2-one 4-phosphate. D-Ribulose 5-phosphate <=> L-3,4-Dihydroxybutan-2-one 4-phosphate + Formate (R07281, EC 4.1.99.12). Catalysed by 3,4-dihydroxy 2-butanone 4-phosphate synthase / GTP cyclohydrolase II: ribBA.
6) 5-Amino-6-(1-D-ribitylamino)uracil + L-3,4-Dihydroxybutan-2-one 4-phosphate => 6,7-Dimethyl-8-(D-ribityl)lumazine. 5-Amino-6-(1-D-ribitylamino)uracil + L-3,4-Dihydroxybutan-2-one 4-phosphate <=> 6,7-Dimethyl-8-(D-ribityl)lumazine + 2 H2O + Orthophosphate (R04457, EC 2.5.1.78). Catalysed by 6,7-dimethyl-8-ribityllumazine synthase: ribH (ABRZ00_07250).
7) 6,7-Dimethyl-8-(D-ribityl)lumazine => Riboflavin. 2 6,7-Dimethyl-8-(D-ribityl)lumazine <=> Riboflavin + 5-Amino-6-(1-D-ribitylamino)uracil (R00066, EC 2.5.1.9). Catalysed by riboflavin synthase: ABRZ00_06795.
8) Riboflavin => FMN. ATP + Riboflavin <=> ADP + FMN (R00549, EC 2.7.1.26). Catalysed by riboflavin kinase / FMN adenylyltransferase: ABRZ00_11115.
9) FMN => FAD. ATP + FMN <=> Diphosphate + FAD (R00161, EC 2.7.7.2). Catalysed by riboflavin kinase / FMN adenylyltransferase: ABRZ00_11115.

## Tetrahydrofolate biosynthesis, mediated by ribA and trpF, GTP => THF (module M00840, partly present)
1) GTP => 2,5-Diamino-6-(5-phospho-D-ribosylamino)pyrimidin-4(3H)-one. Reaction R00425 (ribA, ribBA), as in step 1 of module M00125.
2) 2,5-Diamino-6-(5-phospho-D-ribosylamino)pyrimidin-4(3H)-one => Dihydroneopterin phosphate. Reaction R11072. No gene is listed for this step.
3) Dihydroneopterin phosphate => 7,8-Dihydroneopterin. Reaction R04621. No gene is listed for this step.
4) 7,8-Dihydroneopterin => 6-(Hydroxymethyl)-7,8-dihydropterin. 7,8-Dihydroneopterin <=> Glycolaldehyde + 6-(Hydroxymethyl)-7,8-dihydropterin (R03504, EC 4.1.2.25). Catalysed by 7,8-dihydroneopterin aldolase/epimerase/oxygenase: ABRZ00_06880.
5) 6-(Hydroxymethyl)-7,8-dihydropterin => 6-Hydroxymethyl-7,8-dihydropterin diphosphate. ATP + 6-(Hydroxymethyl)-7,8-dihydropterin <=> AMP + 6-Hydroxymethyl-7,8-dihydropterin diphosphate (R03503, EC 2.7.6.3). Catalysed by 2-amino-4-hydroxy-6-hydroxymethyldihydropteridine diphosphokinase: folK (ABRZ00_08740).
6) From the product of step 4: 6-(Hydroxymethyl)-7,8-dihydropterin => Dihydropteroate. 6-(Hydroxymethyl)-7,8-dihydropterin + 4-Aminobenzoate <=> Dihydropteroate + H2O (R03066, EC 2.5.1.15). Catalysed by dihydropteroate synthase: folP (ABRZ00_02700).
7) From the product of step 5: 6-Hydroxymethyl-7,8-dihydropterin diphosphate => Dihydropteroate. 6-Hydroxymethyl-7,8-dihydropterin diphosphate + 4-Aminobenzoate <=> Diphosphate + Dihydropteroate (R03067, EC 2.5.1.15). Catalysed by dihydropteroate synthase: folP.
8) Dihydropteroate => Dihydrofolate. ATP + Dihydropteroate + L-Glutamate <=> ADP + Orthophosphate + Dihydrofolate (R02237, EC 6.3.2.12, 6.3.2.17). Catalysed by dihydrofolate synthase / folylpolyglutamate synthase: folC (ABRZ00_12335).
9) Dihydrofolate <=> Tetrahydrofolate. Tetrahydrofolate + NAD+ <=> Dihydrofolate + NADH + H+ (R00936, EC 1.5.1.3). Catalysed by dihydrofolate reductase: ABRZ00_08720. Alternatively: Tetrahydrofolate + NADP+ <=> Dihydrofolate + NADPH + H+ (R00939, EC 1.5.1.3). Catalysed by dihydrofolate reductase: ABRZ00_08720.

## De novo pyrimidine biosynthesis, glutamine (+ PRPP) => UMP (module M00051, partly present)
1) L-Glutamine => Carbamoyl phosphate. 2 ATP + L-Glutamine + HCO3- + H2O <=> 2 ADP + Orthophosphate + L-Glutamate + Carbamoyl phosphate (R00575, EC 6.3.5.5). Catalysed by carbamoyl-phosphate synthase large subunit: carB (ABRZ00_02785), ABRZ00_11700; carbamoyl-phosphate synthase small subunit: carA (ABRZ00_02790).
2) Carbamoyl phosphate => N-Carbamoyl-L-aspartate. Carbamoyl phosphate + L-Aspartate <=> Orthophosphate + N-Carbamoyl-L-aspartate (R01397, EC 2.1.3.2). Catalysed by aspartate carbamoyltransferase catalytic subunit: ABRZ00_13095.
3) N-Carbamoyl-L-aspartate => (S)-Dihydroorotate. (S)-Dihydroorotate + H2O <=> N-Carbamoyl-L-aspartate (R01993, EC 3.5.2.3). Catalysed by dihydroorotase: pyrC (ABRZ00_07505).
4) (S)-Dihydroorotate => Orotate. (S)-Dihydroorotate + Quinone <=> Orotate + Hydroquinone (R01868, EC 1.3.5.2). Catalysed by dihydroorotate dehydrogenase: ABRZ00_09110.
5) Orotate + 5-Phospho-alpha-D-ribose 1-diphosphate => Orotidine 5'-phosphate. Orotidine 5'-phosphate + Diphosphate <=> Orotate + 5-Phospho-alpha-D-ribose 1-diphosphate (R01870, EC 2.4.2.10). Catalysed by orotate phosphoribosyltransferase: pyrE (ABRZ00_06435).
6) Orotidine 5'-phosphate => UMP. Orotidine 5'-phosphate <=> UMP + CO2 (R00965, EC 4.1.1.23). Catalysed by orotidine-5'-phosphate decarboxylase: pyrF (ABRZ00_07280).

## Pyridoxal phosphate biosynthesis, erythrose-4P => pyridoxal-P (module M00124, partly present)
1) D-Erythrose 4-phosphate <=> 4-Phospho-D-erythronate. D-Erythrose 4-phosphate + NAD+ + H2O <=> 4-Phospho-D-erythronate + NADH + H+ (R01825, EC 1.2.1.72). Catalysed by D-erythrose 4-phosphate dehydrogenase: ABRZ00_12005.
2) 4-Phospho-D-erythronate <=> 2-Oxo-3-hydroxy-4-phosphobutanoate. Reaction R04210. No gene is listed for this step.
3) 2-Oxo-3-hydroxy-4-phosphobutanoate <=> O-Phospho-4-hydroxy-L-threonine. O-Phospho-4-hydroxy-L-threonine + 2-Oxoglutarate <=> 2-Oxo-3-hydroxy-4-phosphobutanoate + L-Glutamate (R05085, EC 2.6.1.52). Catalysed by phosphoserine aminotransferase: serC (ABRZ00_01060).
4) O-Phospho-4-hydroxy-L-threonine => 2-Amino-3-oxo-4-phosphonooxybutyrate. O-Phospho-4-hydroxy-L-threonine + NAD+ <=> 2-Amino-3-oxo-4-phosphonooxybutyrate + NADH + H+ (R05681, EC 1.1.1.262). Catalysed by 4-hydroxythreonine-4-phosphate dehydrogenase: pdxA (ABRZ00_10045).
5) 2-Amino-3-oxo-4-phosphonooxybutyrate => 3-Amino-2-oxopropyl phosphate. 2-Amino-3-oxo-4-phosphonooxybutyrate <=> 3-Amino-2-oxopropyl phosphate + CO2 (R07406, EC 1.1.1.262). Catalysed by 4-hydroxythreonine-4-phosphate dehydrogenase: pdxA.
6) 3-Amino-2-oxopropyl phosphate => Pyridoxine phosphate. 3-Amino-2-oxopropyl phosphate + 1-Deoxy-D-xylulose 5-phosphate <=> Pyridoxine phosphate + Orthophosphate + 2 H2O (R05838, EC 2.6.99.2). Catalysed by pyridoxine 5-phosphate synthase: pdxJ (ABRZ00_12405).
7) Pyridoxine phosphate => Pyridoxal phosphate. Pyridoxine phosphate + Oxygen <=> Hydrogen peroxide + Pyridoxal phosphate (R00278, EC 1.4.3.5). Catalysed by pyridoxamine 5'-phosphate oxidase: pdxH (ABRZ00_08890).

## Thiamine biosynthesis, prokaryotes, AIR (+ DXP/tyrosine) => TMP/TPP (module M00127, partly present)
1) Sulfur-carrier protein => Adenylyl-[sulfur-carrier protein]. Reaction R07459. No gene is listed for this step.
2) Adenylyl-[sulfur-carrier protein] => Thiocarboxy-[sulfur-carrier protein]. Reaction R07461. No gene is listed for this step.
3) New starting compound: L-Tyrosine => Iminoglycine. Reaction R10246. No gene is listed for this step.
4) 1-Deoxy-D-xylulose 5-phosphate + Iminoglycine + Thiocarboxy-[sulfur-carrier protein] => 2-[(2R,5Z)-2-Carboxy-4-methylthiazol-5(2H)-ylidene]ethyl phosphate. 1-Deoxy-D-xylulose 5-phosphate + Iminoglycine + Thiocarboxy-[sulfur-carrier protein] <=> 2-[(2R,5Z)-2-Carboxy-4-methylthiazol-5(2H)-ylidene]ethyl phosphate + Sulfur-carrier protein + 2 H2O (R10247, EC 2.8.1.10). Catalysed by thiazole synthase: ABRZ00_03480.
5) 2-[(2R,5Z)-2-Carboxy-4-methylthiazol-5(2H)-ylidene]ethyl phosphate => 2-(2-Carboxy-4-methylthiazol-5-yl)ethyl phosphate. Reaction R09977. No gene is listed for this step.
6) New starting compound: Aminoimidazole ribotide => 4-Amino-2-methyl-5-(phosphooxymethyl)pyrimidine. Aminoimidazole ribotide + S-Adenosyl-L-methionine <=> 4-Amino-2-methyl-5-(phosphooxymethyl)pyrimidine + 5'-Deoxyadenosine + L-Methionine + Formate + CO (R03472, EC 4.1.99.17). Catalysed by phosphomethylpyrimidine synthase: thiC (ABRZ00_06520).
7) 4-Amino-2-methyl-5-(phosphooxymethyl)pyrimidine => 4-Amino-5-hydroxymethyl-2-methylpyrimidine diphosphate. ATP + 4-Amino-2-methyl-5-(phosphooxymethyl)pyrimidine <=> ADP + 4-Amino-5-hydroxymethyl-2-methylpyrimidine diphosphate (R04509, EC 2.7.4.7). Catalysed by hydroxymethylpyrimidine/phosphomethylpyrimidine kinase: thiD (ABRZ00_03485), ABRZ00_06595.
8) 4-Amino-5-hydroxymethyl-2-methylpyrimidine diphosphate + 2-(2-Carboxy-4-methylthiazol-5-yl)ethyl phosphate => Thiamin monophosphate. 4-Amino-5-hydroxymethyl-2-methylpyrimidine diphosphate + 2-(2-Carboxy-4-methylthiazol-5-yl)ethyl phosphate <=> Thiamin monophosphate + Diphosphate + CO2 (R10712, EC 2.5.1.3). Catalysed by thiamine-phosphate pyrophosphorylase: thiE (ABRZ00_06590).
9) Thiamin monophosphate => Thiamin diphosphate. ATP + Thiamin monophosphate <=> ADP + Thiamin diphosphate (R00617, EC 2.7.4.16). Catalysed by thiamine-monophosphate kinase: thiL (ABRZ00_07260).

## Pantothenate biosynthesis, valine/L-aspartate => pantothenate (module M00119, partly present)
1) L-Valine <=> 3-Methyl-2-oxobutanoic acid. L-Valine + 2-Oxoglutarate <=> 3-Methyl-2-oxobutanoic acid + L-Glutamate (R01214, EC 2.6.1.42). Catalysed by branched-chain amino acid aminotransferase: ABRZ00_09065.
2) 3-Methyl-2-oxobutanoic acid => 2-Dehydropantoate. 5,10-Methylenetetrahydrofolate + 3-Methyl-2-oxobutanoic acid + H2O <=> Tetrahydrofolate + 2-Dehydropantoate (R01226, EC 2.1.2.11). Catalysed by 3-methyl-2-oxobutanoate hydroxymethyltransferase: panB (ABRZ00_04000).
3) 2-Dehydropantoate => (R)-Pantoate. Reaction R02472. No gene is listed for this step.
4) New starting compound: L-Aspartate => beta-Alanine. L-Aspartate <=> beta-Alanine + CO2 (R00489, EC 4.1.1.11). Catalysed by aspartate 1-decarboxylase: panD (ABRZ00_10510).
5) (R)-Pantoate + beta-Alanine => Pantothenate. ATP + (R)-Pantoate + beta-Alanine <=> AMP + Diphosphate + Pantothenate (R02473, EC 6.3.2.1). Catalysed by pantoate--beta-alanine ligase: panC (ABRZ00_03420).

## C1-unit interconversion, prokaryotes (module M00140, partly present)
1) Tetrahydrofolate => 5,10-Methylenetetrahydrofolate. 5,10-Methylenetetrahydrofolate + Glycine + H2O <=> Tetrahydrofolate + L-Serine (R00945, EC 2.1.2.1). Catalysed by glycine hydroxymethyltransferase: glyA (ABRZ00_06780).
2) 5,10-Methylenetetrahydrofolate <=> 5,10-Methenyltetrahydrofolate. 5,10-Methylenetetrahydrofolate + NADP+ <=> 5,10-Methenyltetrahydrofolate + NADPH (R01220, EC 1.5.1.5). Catalysed by methylenetetrahydrofolate dehydrogenase (NADP+) / methenyltetrahydrofolate cyclohydrolase: folD (ABRZ00_12365).
3) 5,10-Methenyltetrahydrofolate <=> 10-Formyltetrahydrofolate. 5,10-Methenyltetrahydrofolate + H2O <=> 10-Formyltetrahydrofolate + H+ (R01655, EC 3.5.4.9). Catalysed by methylenetetrahydrofolate dehydrogenase (NADP+) / methenyltetrahydrofolate cyclohydrolase: folD.
4) 10-Formyltetrahydrofolate => Tetrahydrofolate. Reaction R00943. No gene is listed for this step.

## Further reactions
  Demethylmenaquinol => Menaquinol. Demethylmenaquinol + S-Adenosyl-L-methionine <=> Menaquinol + S-Adenosyl-L-homocysteine (R09736, EC 2.1.1.163). Catalysed by demethylmenaquinone methyltransferase / 2-methoxy-6-polyprenyl-1,4-benzoquinol methylase: ubiE.
  Cob(II)yrinate a,c diamide => Adenosyl cobyrinate a,c diamide. 2 ATP + 2 Cob(II)yrinate a,c diamide + [Reduced NADPH---hemoprotein reductase] <=> 2 Triphosphate + 2 Adenosyl cobyrinate a,c diamide + [Oxidized NADPH---hemoprotein reductase] (R12184, EC 2.5.1.17). Catalysed by cob(I)alamin adenosyltransferase: ABRZ00_04285.
  Coproporphyrin III => Fe-coproporphyrin III. Fe-coproporphyrin III + 2 H+ <=> Coproporphyrin III + Fe2+ (R11329, EC 4.99.1.9). Catalysed by protoporphyrin/coproporphyrin ferrochelatase: hemH.
  D-Glucose 1-phosphate => UDP-glucose. UTP + D-Glucose 1-phosphate <=> Diphosphate + UDP-glucose (R00289, EC 2.7.7.9). Catalysed by UTP--glucose-1-phosphate uridylyltransferase: galU (ABRZ00_04380).
  3-Aminopropanal => beta-Alanine. 3-Aminopropanal + NAD+ + H2O <=> beta-Alanine + NADH + H+ (R00904, EC 1.2.1.3). Catalysed by aldehyde dehydrogenase (NAD+): ABRZ00_04975.
  8-Amino-7-(carboxyamino)nonanoate => Dethiobiotin. 8-Amino-7-(carboxyamino)nonanoate + ATP <=> Dethiobiotin + ADP + Orthophosphate (R12934, EC 6.3.3.3). Catalysed by dethiobiotin synthetase: ABRZ00_09420, bioD.
  Chorismate => 4-Amino-4-deoxychorismate. Chorismate + L-Glutamine <=> 4-Amino-4-deoxychorismate + L-Glutamate (R01716, EC 2.6.1.85). Catalysed by para-aminobenzoate synthetase component I: pabB (ABRZ00_08910).
  4-Amino-4-deoxychorismate => 4-Aminobenzoate. 4-Amino-4-deoxychorismate <=> 4-Aminobenzoate + Pyruvate (R05553, EC 4.1.3.38). Catalysed by 4-amino-4-deoxychorismate lyase: ABRZ00_08905.
  Phylloquinone => Phylloquinol. Phylloquinone + NADH + H+ <=> Phylloquinol + NAD+ (R03816, EC 1.6.5.2). Catalysed by NAD(P)H dehydrogenase (quinone): wrbA (ABRZ00_01180).
  Heme => Heme O. Heme + H2O + trans,trans-Farnesyl diphosphate <=> Heme O + Diphosphate (R07411, EC 2.5.1.141). Catalysed by heme o synthase: cyoE (ABRZ00_04465).
  Heme O => Heme A. Heme O + H2O + 2 Acceptor <=> Heme A + 2 Reduced acceptor (R07412, EC 1.17.99.9). Catalysed by heme a synthase: ABRZ00_04460.
  GTP => 7,8-Dihydroneopterin 3'-triphosphate. GTP + H2O <=> 7,8-Dihydroneopterin 3'-triphosphate + Formate (R00424, EC 3.5.4.16). Catalysed by GTP cyclohydrolase IB: folE2 (ABRZ00_10015).
  4-Methyl-5-(2-phosphooxyethyl)thiazole + 4-Amino-5-hydroxymethyl-2-methylpyrimidine diphosphate => Thiamin monophosphate. 4-Amino-5-hydroxymethyl-2-methylpyrimidine diphosphate + 4-Methyl-5-(2-phosphooxyethyl)thiazole <=> Diphosphate + Thiamin monophosphate (R03223, EC 2.5.1.3). Catalysed by thiamine-phosphate pyrophosphorylase: thiE.
  Menaquinone => Menaquinol. Menaquinone + H+ + NADH <=> Menaquinol + NAD+ (R02964, EC 1.6.5.2). Catalysed by NAD(P)H dehydrogenase (quinone): wrbA.
  NAD+ => NADP+. ATP + NAD+ <=> ADP + NADP+ (R00104, EC 2.7.1.23). Catalysed by NAD+ kinase: ABRZ00_01315.
  Dihydrofolate <=> Folate. Dihydrofolate + NAD+ <=> Folate + NADH + H+ (R02235, EC 1.5.1.3). Catalysed by dihydrofolate reductase: ABRZ00_08720.
  Folate => Tetrahydrofolate. Tetrahydrofolate + 2 NAD+ <=> Folate + 2 NADH + 2 H+ (R00937, EC 1.5.1.3). Catalysed by dihydrofolate reductase: ABRZ00_08720.
  Tetrahydrofolate <=> THF-L-glutamate. ATP + Tetrahydrofolate + L-Glutamate <=> ADP + Orthophosphate + THF-L-glutamate (R00942, EC 6.3.2.17). Catalysed by dihydrofolate synthase / folylpolyglutamate synthase: folC.
  Folate => Tetrahydrofolate. Tetrahydrofolate + 2 NADP+ <=> Folate + 2 NADPH + 2 H+ (R00940, EC 1.5.1.3). Catalysed by dihydrofolate reductase: ABRZ00_08720.
  Dihydrofolate <=> Folate. Dihydrofolate + NADP+ <=> Folate + NADPH + H+ (R02236, EC 1.5.1.3). Catalysed by dihydrofolate reductase: ABRZ00_08720.
  Thiamine => 5-(2-Hydroxyethyl)-4-methylthiazole + 4-Amino-5-hydroxymethyl-2-methylpyrimidine. Thiamine + H2O <=> 4-Amino-5-hydroxymethyl-2-methylpyrimidine + 5-(2-Hydroxyethyl)-4-methylthiazole + H+ (R02133, EC 3.5.99.2). Catalysed by thiaminase (transcriptional activator TenA): tenA (ABRZ00_13605).
  4-Amino-5-hydroxymethyl-2-methylpyrimidine => 4-Amino-2-methyl-5-(phosphooxymethyl)pyrimidine. ATP + 4-Amino-5-hydroxymethyl-2-methylpyrimidine <=> ADP + 4-Amino-2-methyl-5-(phosphooxymethyl)pyrimidine (R03471, EC 2.7.1.49). Catalysed by hydroxymethylpyrimidine/phosphomethylpyrimidine kinase: thiD, ABRZ00_06595.
  Enzyme N6-(dihydrolipoyl)lysine <=> Enzyme N6-(lipoyl)lysine. Enzyme N6-(dihydrolipoyl)lysine + NAD+ <=> Enzyme N6-(lipoyl)lysine + NADH + H+ (R07618, EC 1.8.1.4). Catalysed by dihydrolipoyl dehydrogenase: lpdA (ABRZ00_09730), lpdA (ABRZ00_11440), lpdA (ABRZ00_12340), ABRZ00_12380.
  L-Methionine => S-Adenosyl-L-methionine. Orthophosphate + Diphosphate + S-Adenosyl-L-methionine <=> ATP + L-Methionine + H2O (R00177, EC 2.5.1.6). Catalysed by S-adenosylmethionine synthetase: metK (ABRZ00_04180).
  Nicotinate => Nicotinate D-ribonucleotide. Nicotinate D-ribonucleotide + Diphosphate + ADP + Orthophosphate <=> Nicotinate + 5-Phospho-alpha-D-ribose 1-diphosphate + ATP + H2O + H+ (R01724, EC 6.3.4.21). Catalysed by nicotinate phosphoribosyltransferase: pncB (ABRZ00_10400).
  Cob(I)alamin => Cobamide coenzyme. ATP + Cob(I)alamin <=> Triphosphate + Cobamide coenzyme (R01492, EC 2.5.1.17). Catalysed by cob(I)alamin adenosyltransferase: ABRZ00_04285.
  3-(4-Hydroxyphenyl)pyruvate => Homogentisate. 3-(4-Hydroxyphenyl)pyruvate + Oxygen <=> Homogentisate + CO2 (R02521, EC 1.13.11.27). Catalysed by 4-hydroxyphenylpyruvate dioxygenase: ABRZ00_05445, hppD (ABRZ00_07445).
  L-Cysteine => [Enzyme]-S-sulfanylcysteine. [Enzyme]-cysteine + L-Cysteine <=> [Enzyme]-S-sulfanylcysteine + L-Alanine (R07460, EC 2.8.1.7). Catalysed by cysteine desulfurase: ABRZ00_11310.
  7,8-Dihydrobiopterin => Tetrahydrobiopterin. Tetrahydrobiopterin + NADP+ <=> 7,8-Dihydrobiopterin + NADPH + H+ (R11765, EC 1.5.1.3). Catalysed by dihydrofolate reductase: ABRZ00_08720.
  THF-polyglutamate <=> THF-polyglutamate. ATP + THF-polyglutamate(n) + L-Glutamate <=> ADP + Orthophosphate + THF-polyglutamate(n+1) (R04241, EC 6.3.2.17). Catalysed by dihydrofolate synthase / folylpolyglutamate synthase: folC.

## Other genes on the map
  ABRZ00_00265: SCP2 sterol-binding domain-containing protein [K24843]

## Modules complete in this genome
  Adenine ribonucleotide biosynthesis, IMP => ADP,ATP (M00049)
  Pyrimidine ribonucleotide biosynthesis, UMP => UDP/UTP,CDP/CTP (M00052)
  NAD biosynthesis, aspartate => quinolinate => NAD (M00115)
  Ubiquinone biosynthesis, prokaryotes, chorismate (+ polyprenyl-PP) => ubiquinol (M00117)
  Glutathione biosynthesis, glutamate => glutathione (M00118)
  Coenzyme A biosynthesis, pantothenate => CoA (M00120)
  Heme biosynthesis, plants and bacteria, glutamate => heme (M00121)
  Biotin biosynthesis, pimeloyl-ACP/CoA => biotin (M00123)
  Siroheme biosynthesis, glutamyl-tRNA => siroheme (M00846)
  Lipoic acid biosynthesis, plants and bacteria, octanoyl-ACP => dihydrolipoyl-E2/H (M00881)
  Molybdenum cofactor biosynthesis, GTP => molybdenum cofactor (M00880)
  Ubiquinone biosynthesis, O2-independent, prokaryotes, chorismate (+ polyprenyl-PP) => ubiquinol (M00989)
